Transport, Inner Membrane in Aeromonas veronii
Subsystem of KBase model GCF_001593245.1, a genome-scale metabolic model of Aeromonas veronii. It holds 45 reactions and 75 genes.
The model file names no subsystems; reactions are grouped by the subsystem or pathway that their identifiers have in BiGG, VMH, KEGG or MetaCyc, so a group may be only a fragment of its pathway.

- H2O [cytosol] + ATP [cytosol] + Galactose [extracellular space] -> ADP [cytosol] + Phosphate [cytosol] + H+ [cytosol] + Galactose [cytosol]. D-galactose transport via ABC system, encoded by AMS64_RS01620 and AMS64_RS01615 and AMS64_RS01610.
- H+ [extracellular space] + L-Threonine [extracellular space] <-> H+ [cytosol] + L-Threonine [cytosol]. THRt2, encoded by AMS64_RS07505.
- H2O [cytosol] + ATP [cytosol] + Cbl [extracellular space] -> ADP [cytosol] + Phosphate [cytosol] + H+ [cytosol] + Cbl [cytosol]. Cob(1)alamin transport via ABC system (EC 3.6.3.33), encoded by AMS64_RS12725 and AMS64_RS15050 and AMS64_RS00145 and AMS64_RS12720.
- L-Lysine [extracellular space] + H+ [extracellular space] + Cadaverine [cytosol] <-> L-Lysine [cytosol] + H+ [cytosol] + Cadaverine [extracellular space]. Lysine/Cadaverine antiporter, encoded by AMS64_RS17775.
- Phosphoenolpyruvate [cytosol] + GLUM [extracellular space] <-> Pyruvate [cytosol] + D-Glucosamine phosphate [cytosol]. D-glucosamine transport via PEP:Pyr PTS, encoded by AMS64_RS17180.
- Phosphoenolpyruvate [cytosol] + D-Fructose [extracellular space] <-> Pyruvate [cytosol] + D-fructose-1-phosphate [cytosol]. D-fructose transport via PEP:Pyr PTS, encoded by AMS64_RS09890 and AMS64_RS07630 and AMS64_RS12885 and AMS64_RS09880 and AMS64_RS17180 and AMS64_RS07640.
- Phosphoenolpyruvate [cytosol] + D-Mannitol [extracellular space] <-> Pyruvate [cytosol] + D-mannitol-1-phosphate [cytosol]. mannitol transport via PEP:Pyr PTS, encoded by AMS64_RS03990 and AMS64_RS17180.
- Phosphoenolpyruvate [cytosol] + Maltose [extracellular space] <-> Pyruvate [cytosol] + maltose-6-phosphate [cytosol]. maltose transport via PEP:Pyr PTS, encoded by (AMS64_RS16500 and AMS64_RS18085) or (AMS64_RS17180 and AMS64_RS07665).
- Phosphoenolpyruvate [cytosol] + Sucrose [extracellular space] <-> Pyruvate [cytosol] + 6-Phosphosucrose [cytosol]. sucrose transport via PEP:Pyr PTS, encoded by AMS64_RS17180 and AMS64_RS16490.
- Phosphoenolpyruvate [cytosol] + Dulcose [extracellular space] <-> Pyruvate [cytosol] + Galactitol 1-phosphate [cytosol]. Galactitol transport via PEP:Pyr PTS, encoded by AMS64_RS17180.
- Phosphoenolpyruvate [cytosol] + N-Acetyl-D-glucosamine [extracellular space] <-> Pyruvate [cytosol] + N-Acetyl-D-glucosamine 6-phosphate [cytosol]. N-Acetyl-D-glucosamine transport via PEP:Pyr PTS, encoded by AMS64_RS17180 and AMS64_RS16125.
- Phosphoenolpyruvate [cytosol] + Ursin [extracellular space] <-> Pyruvate [cytosol] + Arbutin-6P [cytosol]. arbutin transport via PEP:Pyr PTS, encoded by AMS64_RS17180.
- Phosphoenolpyruvate [cytosol] + Sorbitol [extracellular space] <-> Pyruvate [cytosol] + Sorbitol 6-phosphate [cytosol]. D-sorbitol transport via PEP:Pyr PTS, encoded by AMS64_RS17180.
- Phosphoenolpyruvate [cytosol] + D-Mannose [extracellular space] <-> Pyruvate [cytosol] + D-mannose-6-phosphate [cytosol]. D-mannose transport via PEP:Pyr PTS, encoded by AMS64_RS17180 and AMS64_RS09260 and AMS64_RS09255 and AMS64_RS09250.
- D-Glucose [extracellular space] + Phosphoenolpyruvate [cytosol] <-> Pyruvate [cytosol] + D-glucose-6-phosphate [cytosol]. D-glucose transport via PEP:Pyr PTS, encoded by (AMS64_RS18075 and AMS64_RS17175) or (AMS64_RS17180 and AMS64_RS18075 and AMS64_RS17175) or AMS64_RS07665.
- Phosphoenolpyruvate [cytosol] + TRHL [extracellular space] <-> Pyruvate [cytosol] + Trehalose 6-phosphate [cytosol]. trehalose transport via PEP:Pyr PTS, encoded by AMS64_RS17180 and AMS64_RS03670.
- L-Glutamate [extracellular space] + Na+ [extracellular space] <-> L-Glutamate [cytosol] + Na+ [cytosol]. Na+/glutamate symport, encoded by AMS64_RS06120 and AMS64_RS21630.
- Succinate [extracellular space] + 3 H+ [extracellular space] <-> Succinate [cytosol] + 3 H+ [cytosol]. Succintate transport via proton symport (3 H), encoded by AMS64_RS16295.
- Succinate [extracellular space] + 2 H+ [extracellular space] <-> Succinate [cytosol] + 2 H+ [cytosol]. succinate transport via proton symport (2 H), encoded by AMS64_RS06860.
- H2O [cytosol] + ATP [cytosol] + L-Leucine [extracellular space] -> ADP [cytosol] + Phosphate [cytosol] + H+ [cytosol] + L-Leucine [cytosol]. nonpolar-amino-acid-transporting ATPase (EC 3.6.3.22), encoded by AMS64_RS00820 or AMS64_RS00830 or AMS64_RS00825 or AMS64_RS00835 or AMS64_RS00840.
- H2O [cytosol] + ATP [cytosol] + L-Methionine [extracellular space] -> ADP [cytosol] + Phosphate [cytosol] + L-Methionine [cytosol] + H+ [cytosol]. nonpolar-amino-acid-transporting ATPase (EC 3.6.3.22), encoded by AMS64_RS14830 and AMS64_RS19485 and AMS64_RS19480.
- H2O [cytosol] + ATP [cytosol] + L-Histidine [extracellular space] -> ADP [cytosol] + Phosphate [cytosol] + H+ [cytosol] + L-Histidine [cytosol]. ATP phosphohydrolase (polar-amino-acid-importing) (EC 3.6.3.21), encoded by AMS64_RS14720 or AMS64_RS14705.
- H2O [cytosol] + ATP [cytosol] + Spermidine [extracellular space] -> ADP [cytosol] + Phosphate [cytosol] + H+ [cytosol] + Spermidine [cytosol]. spermidine transport via ABC system (EC 3.6.3.31), encoded by AMS64_RS09435 and AMS64_RS01710 and AMS64_RS09450 and AMS64_RS09445 and AMS64_RS09440 and AMS64_RS01715 and AMS64_RS01720.
- PAN [extracellular space] + Na+ [extracellular space] <-> PAN [cytosol] + Na+ [cytosol]. Pantothenate sodium symporter, encoded by AMS64_RS19025.
- H2O [cytosol] + ATP [cytosol] + D-Methionine [extracellular space] -> ADP [cytosol] + Phosphate [cytosol] + H+ [cytosol] + D-Methionine [cytosol]. D-methionine transport via ABC system (EC 7.4.2.j), encoded by AMS64_RS14830 and AMS64_RS19485 and AMS64_RS19480.
- L-Aspartate [extracellular space] + 3 H+ [extracellular space] <-> L-Aspartate [cytosol] + 3 H+ [cytosol]. L-asparate transport via proton symport (3 H), encoded by AMS64_RS16295.
- L-Aspartate [extracellular space] + 2 H+ [extracellular space] <-> L-Aspartate [cytosol] + 2 H+ [cytosol]. Aspartate transport via proton symport (2 H), encoded by AMS64_RS06860.
- H2O [cytosol] + ATP [cytosol] + L-Lysine [extracellular space] -> ADP [cytosol] + Phosphate [cytosol] + L-Lysine [cytosol] + H+ [cytosol]. ATP phosphohydrolase (polar-amino-acid-importing) (EC 3.6.3.21), encoded by AMS64_RS14735.
- H2O [cytosol] + ATP [cytosol] + Putrescine [extracellular space] -> ADP [cytosol] + Phosphate [cytosol] + H+ [cytosol] + Putrescine [cytosol]. putrescine transport via ABC system (EC 3.6.3.31), encoded by AMS64_RS09435 and AMS64_RS01710 and AMS64_RS09450 and AMS64_RS09445 and AMS64_RS09440 and AMS64_RS01715 and AMS64_RS01720.
- H+ [extracellular space] + Phenylpropanoate [extracellular space] <-> H+ [cytosol] + Phenylpropanoate [cytosol]. 3-phenylpropionate transport via proton symport, reversible, encoded by AMS64_RS05905.
- H2O [cytosol] + ATP [cytosol] + Amylotriose [extracellular space] -> ADP [cytosol] + Phosphate [cytosol] + H+ [cytosol] + Amylotriose [cytosol]. ATP phosphohydrolase (disaccharide-importing) (EC 3.6.3.18), encoded by (AMS64_RS16500 and AMS64_RS18085) or (AMS64_RS14805 and AMS64_RS12980 and AMS64_RS14810 and AMS64_RS14800 and AMS64_RS14795).
- 2 H+ [extracellular space] + Fumarate [extracellular space] <-> 2 H+ [cytosol] + Fumarate [cytosol]. Fumarate transport via proton symport (2 H), encoded by AMS64_RS06860.
- H2O [cytosol] + ATP [cytosol] + Maltose [extracellular space] -> ADP [cytosol] + Phosphate [cytosol] + H+ [cytosol] + Maltose [cytosol]. Maltose-ABC transport (EC 3.6.3.18, 3.6.3.19, 3.A.1.1.-), encoded by (AMS64_RS16500 and AMS64_RS18085) or AMS64_RS14795 or (AMS64_RS14800 and AMS64_RS14810 and AMS64_RS14805 and AMS64_RS12980).
- 2 H+ [extracellular space] + L-Malate [extracellular space] <-> 2 H+ [cytosol] + L-Malate [cytosol]. Malate transport via proton symport (2 H), encoded by AMS64_RS06860.
- Formate [extracellular space] + H+ [extracellular space] <-> Formate [cytosol] + H+ [cytosol]. formate transport in via proton symport, encoded by AMS64_RS08145.
- Mn2+ [extracellular space] + H+ [extracellular space] -> Mn2+ [cytosol] + H+ [cytosol]. manganese transport in via proton symport (EC 2.A.55.-.-), encoded by AMS64_RS20040.
- H2O [cytosol] + ATP [cytosol] + L-Arginine [extracellular space] -> ADP [cytosol] + Phosphate [cytosol] + L-Arginine [cytosol] + H+ [cytosol]. ATP phosphohydrolase (polar-amino-acid-importing) (EC 3.6.3.21, 3.A.1.3.-), encoded by AMS64_RS20330 or AMS64_RS20340 or AMS64_RS20325.
- L-Arginine [extracellular space] + Ornithine [cytosol] <-> L-Arginine [cytosol] + Ornithine [extracellular space]. arginine/ornithine antiporter, encoded by AMS64_RS09070 and AMS64_RS22250 and AMS64_RS13275 and AMS64_RS10675 and AMS64_RS15405.
- H2O [cytosol] + ATP [cytosol] + Ornithine [extracellular space] -> ADP [cytosol] + Phosphate [cytosol] + Ornithine [cytosol] + H+ [cytosol]. ornithine transport via ABC system (EC 3.6.3.21), encoded by AMS64_RS14735.
- H2O [cytosol] + ATP [cytosol] + D-Ribose [extracellular space] -> ADP [cytosol] + Phosphate [cytosol] + H+ [cytosol] + D-Ribose [cytosol]. monosaccharide-transporting ATPase (EC 3.6.3.17), encoded by AMS64_RS09410 and AMS64_RS09420 and AMS64_RS09405 and AMS64_RS09415.
- H2O [cytosol] + ATP [cytosol] + Maltohexaose [extracellular space] -> ADP [cytosol] + Phosphate [cytosol] + H+ [cytosol] + Maltohexaose [cytosol]. maltohexaose transport via ABC system, encoded by (AMS64_RS16500 and AMS64_RS18085) or AMS64_RS14805 or AMS64_RS14800 or AMS64_RS14795 or (AMS64_RS14810 and AMS64_RS12980).
- H2O [cytosol] + ATP [cytosol] + L-Isoleucine [extracellular space] -> ADP [cytosol] + Phosphate [cytosol] + H+ [cytosol] + L-Isoleucine [cytosol]. nonpolar-amino-acid-transporting ATPase (EC 3.6.3.22), encoded by AMS64_RS00820 or AMS64_RS00830 or AMS64_RS00825 or AMS64_RS00835.
- H2O [cytosol] + ATP [cytosol] + L-Glutamine [extracellular space] -> ADP [cytosol] + Phosphate [cytosol] + L-Glutamine [cytosol] + H+ [cytosol]. ATP phosphohydrolase (polar-amino-acid-importing) (EC 3.6.3.21, 7.4.2.1), encoded by AMS64_RS15390.
- H2O [cytosol] + ATP [cytosol] + L-Valine [extracellular space] -> ADP [cytosol] + Phosphate [cytosol] + H+ [cytosol] + L-Valine [cytosol]. nonpolar-amino-acid-transporting ATPase (EC 3.6.3.22), encoded by AMS64_RS00820 or AMS64_RS00830 or AMS64_RS00825 or AMS64_RS00835.
- H2O [cytosol] + ATP [cytosol] + Thiamin [extracellular space] -> ADP [cytosol] + Phosphate [cytosol] + H+ [cytosol] + Thiamin [cytosol]. thiamine transport via ABC system (EC 7.6.2.p), encoded by AMS64_RS19730 and AMS64_RS19735 and AMS64_RS02225 and AMS64_RS19725.